Model Exported from COBRA Toolbox (hongzhonglu/yeast_GEM_multi_omics_analysis): Alternate carbon metabolism
Organism: Saccharomyces cerevisiae S288C
5 reactions and 1 gene.

reaction | equation | compartment | EC | gene rule | PMID
beta-glucosidase (methyl-alpha-D-glucoside) | H2O + methyl alpha-D-glucopyranoside <=> D-glucose + methanol | cytoplasm | - | - | -
arabinose reductase (D-arabinose) | D-arabinose + H+ + NADPH => NADP(+) + D-arabinitol | cytoplasm | - | - | -
D-arabinose 1-dehydrogenase (NADP) | D-arabinose + NADP(+) => D-arabinono-1,4-lactone + H+ + NADPH | cytoplasm | - | ARA1 | -
Carboxylic ester hydrolases | acetate + H+ + Hydroquinone => H2O + 4-hydroxyphenyl acetate | cytoplasm | - | - | -
3-oxopropanoate carboxy-lyase | H+ + 3-oxopropanoate => acetaldehyde + CO2 | cytoplasm | - | - | -